One subsystem of AGORA2 Paenibacillus sp ICGEB2008, a genome-scale metabolic model of Paenibacillus sp ICGEB2008, version 2.01: 4 reactions and 4 genes.
Reactions are grouped by the subsystem they have in other AGORA2 strains.

1. Adenine Phosphoribosyltransferase, EC 2.4.2.7, 2.4.2.8
   Adenine + 5-Phospho-alpha-D-ribose 1-diphosphate -> AMP + Diphosphate  (cytoplasm)
   Genes: Paenibacillus_sp_ICGEB2008__.RAST.CDS.3736
   Rhea 16612; KEGG R00190; MetaNetX MNXR95482

2. Guanine Phosphoribosyltransferase, EC 2.4.2.22, 2.4.2.7, 2.4.2.8
   Guanine + 5-Phospho-alpha-D-ribose 1-diphosphate -> GMP + Diphosphate  (cytoplasm)
   Genes: Paenibacillus_sp_ICGEB2008__.RAST.CDS.2410
   Rhea 25427; KEGG R01229; MetaNetX MNXR100409

3. Hypoxanthine Phosphoribosyltransferase (Hypoxanthine), EC 2.4.2.8
   Hypoxanthine + 5-Phospho-alpha-D-ribose 1-diphosphate -> IMP + Diphosphate  (cytoplasm)
   Genes: Paenibacillus_sp_ICGEB2008__.RAST.CDS.2410
   Rhea 17976; KEGG R01132; MetaNetX MNXR100752

4. uracil phosphoribosyltransferase, EC 2.4.2.9
   5-Phospho-alpha-D-ribose 1-diphosphate + uracil -> Diphosphate + UMP  (cytoplasm)
   Genes: (Paenibacillus_sp_ICGEB2008__.RAST.CDS.4426 or Paenibacillus_sp_ICGEB2008__.RAST.CDS.2570) and Paenibacillus_sp_ICGEB2008__.RAST.CDS.4426
   KEGG R00966; MetaNetX MNXR105142

Subsystem: Nucleotide salvage pathway